Pantothenate and CoA biosynthesis - Francisella tularensis subsp. tularensis TI0902
KEGG pathway ftt00770
Organism: Francisella tularensis subsp. tularensis TI0902 (Prokaryotes > Bacteria > other Gammaproteobacteria > Francisella)
The steps and any description are KEGG's general ones. This genome's genes are matched to them by orthology.
Class: Metabolism > Metabolism of cofactors and vitamins

Coenzyme A biosynthesis, pantothenate => CoA (module M00120, complete in this genome):
Step 1: Pantothenate => D-4'-Phosphopantothenate. ATP + Pantothenate <=> ADP + D-4'-Phosphopantothenate (R03018, EC 2.7.1.33). Catalysed by type III pantothenate kinase: FTV_0104, FTV_1331.
Step 2: D-4'-Phosphopantothenate => (R)-4'-Phosphopantothenoyl-L-cysteine. CTP + D-4'-Phosphopantothenate + L-Cysteine <=> CMP + Diphosphate + (R)-4'-Phosphopantothenoyl-L-cysteine (R04231, EC 6.3.2.5). Catalysed by phosphopantothenoylcysteine decarboxylase / phosphopantothenate---cysteine ligase: dfp (FTV_1096).
Step 3: (R)-4'-Phosphopantothenoyl-L-cysteine => Pantetheine 4'-phosphate. (R)-4'-Phosphopantothenoyl-L-cysteine <=> Pantetheine 4'-phosphate + CO2 (R03269, EC 4.1.1.36). Catalysed by phosphopantothenoylcysteine decarboxylase / phosphopantothenate---cysteine ligase: dfp.
Step 4: Pantetheine 4'-phosphate <=> Dephospho-CoA. ATP + Pantetheine 4'-phosphate <=> Diphosphate + Dephospho-CoA (R03035, EC 2.7.7.3). Catalysed by pantetheine-phosphate adenylyltransferase: coaD (FTV_0542).
Step 5: Dephospho-CoA => CoA. ATP + Dephospho-CoA <=> ADP + CoA (R00130, EC 2.7.1.24). Catalysed by dephospho-CoA kinase: coaE (FTV_1418).

Pantothenate biosynthesis, valine/L-aspartate => pantothenate (module M00119, partly present):
Step 1: L-Valine <=> 3-Methyl-2-oxobutanoic acid. L-Valine + 2-Oxoglutarate <=> 3-Methyl-2-oxobutanoic acid + L-Glutamate (R01214, EC 2.6.1.42). Catalysed by branched-chain amino acid aminotransferase: ilvE (FTV_0234).
Step 2: 3-Methyl-2-oxobutanoic acid => 2-Dehydropantoate. 5,10-Methylenetetrahydrofolate + 3-Methyl-2-oxobutanoic acid + H2O <=> Tetrahydrofolate + 2-Dehydropantoate (R01226, EC 2.1.2.11). Catalysed by 3-methyl-2-oxobutanoate hydroxymethyltransferase: panB (FTV_1328).
Step 3: 2-Dehydropantoate <=> (R)-Pantoate. (R)-Pantoate + NADP+ <=> 2-Dehydropantoate + NADPH + H+ (R02472, EC 1.1.1.169). Catalysed by 2-dehydropantoate 2-reductase: FTV_1327.
Step 4: New starting compound: L-Aspartate => beta-Alanine. L-Aspartate <=> beta-Alanine + CO2 (R00489, EC 4.1.1.11). Catalysed by aspartate 1-decarboxylase: panD (FTV_1330).
Step 5: (R)-Pantoate + beta-Alanine => Pantothenate. ATP + (R)-Pantoate + beta-Alanine <=> AMP + Diphosphate + Pantothenate (R02473, EC 6.3.2.1). Catalysed by pantoate--beta-alanine ligase: panC (FTV_1329).

Further reactions:
* CoA + Apo-[acyl-carrier protein] => Acyl-carrier protein + Adenosine 3',5'-bisphosphate. CoA + Apo-[acyl-carrier protein] <=> Adenosine 3',5'-bisphosphate + Acyl-carrier protein (R01625, EC 2.7.8.-). Catalysed by 4'-phosphopantetheinyl transferase: FTV_1641.
* Pyruvate => (S)-2-Acetolactate. (S)-2-Acetolactate + CO2 <=> 2 Pyruvate (R00226, EC 2.2.1.6). Catalysed by acetolactate synthase I/III small subunit: ilvH (FTV_0602).
* (R)-2,3-Dihydroxy-3-methylbutanoate => 3-Methyl-2-oxobutanoic acid. (R)-2,3-Dihydroxy-3-methylbutanoate <=> 3-Methyl-2-oxobutanoic acid + H2O (R04441, EC 4.2.1.9). Catalysed by dihydroxy-acid dehydratase: ilvD (FTV_0600).
* Pantetheine => Pantetheine 4'-phosphate. ATP + Pantetheine <=> ADP + Pantetheine 4'-phosphate (R02971, EC 2.7.1.33). Catalysed by type III pantothenate kinase: FTV_0104, FTV_1331.
* N-((R)-Pantothenoyl)-L-cysteine => (R)-4'-Phosphopantothenoyl-L-cysteine. ATP + N-((R)-Pantothenoyl)-L-cysteine <=> ADP + (R)-4'-Phosphopantothenoyl-L-cysteine (R04391, EC 2.7.1.33). Catalysed by type III pantothenate kinase: FTV_0104, FTV_1331.

Modules complete in this genome:
* Coenzyme A biosynthesis, pantothenate => CoA (M00120)
